Organism: Saccharomyces cerevisiae S288C
Source: YMDB

Proteins
Probable 1-acyl-sn-glycerol-3-phosphate acyltransferase (SLC1, YDL052C, P33333); Glycerol-3-phosphate O-acyltransferase 1 (GPT1, YBL011W, P32784); Glycerol-3-phosphate O-acyltransferase 2 (GPT2, YKR067W, P36148); Lysophospholipid acyltransferase (ALE1, YOR175C, Q08548); CDP-diacylglycerol--glycerol-3-phosphate 3-phosphatidyltransferase (PGS1, YCL004W, P25578); Phosphatidate cytidylyltransferase (CDS1, YBR029C, P38221); Cardiolipin synthase (CRD1, YDL142C, Q07560); Lipase 5 (TGL5, YOR081C, Q12043); Lipase 4 (TGL4, YKR089C, P36165); Phosphatidylglycerophosphatase GEP4, mitochondrial (GEP4, YHR100C, P38812); Taz1p (N1NWI7); Cld1p (N1P9W4); Mitochondrial distribution and morphology protein 35 (MDM35, YKL053C-A, O60200); Mitochondrial distribution and morphology protein 10 (MDM10, YAL010C, P18409); Maintenance of mitochondrial morphology protein 1 (MMM1, YLL006W, P41800); Mitochondrial distribution and morphology protein 34 (MDM34, YGL219C, P53083); Phosphatidate cytidylyltransferase, mitochondrial (TAM41, YGR046W, P53230); Protein UPS1, mitochondrial (UPS1, YLR193C, Q05776); Lysophosphatidic acid:oleoyl-CoA acyltransferase 1 (LOA1, YPR139C, Q06508); Mitochondrial distribution and morphology protein 12 (MDM12, YOL009C, Q92328)

Metabolites
Coenzyme A; Glycerol 3-phosphate; Pyrophosphate; LPA(16:0/0:0); Cytidine triphosphate; Palmityl-CoA; Dihydroxyacetone phosphate; Cytidine monophosphate; NADPH; NADP; hexadec-2-enoyl-CoA; palmitoyl-CoA; hydron; water; phosphate; PA(16:0/16:1(9Z)); CL(10:0/14:0/15:1(9Z)/25:0); 1-MLCL(0:0/16:0/16:0/16:0); 2-MLCL(16:0/16:0/16:0/0:0); CDP-DG(10:0/14:0); CDP-DG(15:1(9Z)/25:0); PA(10:0/14:0); PGP(16:0/16:0); PG(16:0/16:0); Glycerone phosphate

Reactions of these enzymes among the pathway's metabolites
1. PA(10:0/14:0) + Hydrogen Ion + Cytidine triphosphate => Pyrophosphate + CDP-DG(10:0/14:0); enzyme: Phosphatidate cytidylyltransferase (CDS1), Phosphatidate cytidylyltransferase, mitochondrial (TAM41)
2. CDP-DG(10:0/14:0) + Glycerol 3-phosphate => PGP(16:0/16:0) + Hydrogen Ion + Cytidine monophosphate; enzyme: CDP-diacylglycerol--glycerol-3-phosphate 3-phosphatidyltransferase (PGS1)
3. PGP(16:0/16:0) + water => phosphate + PG(16:0/16:0); enzyme: Phosphatidylglycerophosphatase GEP4, mitochondrial (GEP4)
4. PG(16:0/16:0) + CDP-DG(15:1(9Z)/25:0) => Cytidine monophosphate + Hydrogen Ion + CL(10:0/14:0/15:1(9Z)/25:0); enzyme: Cardiolipin synthase (CRD1)
5. CL(10:0/14:0/15:1(9Z)/25:0) => 1-MLCL(0:0/16:0/16:0/16:0); enzyme: Cld1p (N1P9W4)
6. 2-MLCL(16:0/16:0/16:0/0:0) => CL(10:0/14:0/15:1(9Z)/25:0); enzyme: Taz1p (N1NWI7)

Pathway: Cardiolipin Biosynthesis CL(10:0/14:0/15:1(9Z)/25:0) (PW004075)